Pathway: Biosynthesis of nucleotide sugars - Pelodictyon luteolum
KEGG pathway plt01250
Organism: Pelodictyon luteolum (Prokaryotes > Bacteria > Chlorobiota > Pelodictyon)
Derived from the reference map by orthology, which does not show that the pathway is active here.
Class: Pathway map

ADP-LDmanHep biosynthesis, sedoheptulose-7P => ADP-LDmanHep (module M00064, complete in this genome):
Step 1: Sedoheptulose 7-phosphate <=> D-glycero-beta-D-manno-Heptose 7-phosphate (R05645, EC 5.3.1.28). Catalysed by D-sedoheptulose 7-phosphate isomerase: Plut_1990.
Step 2: D-glycero-beta-D-manno-Heptose 7-phosphate => D-glycero-beta-D-manno-Heptose 1,7-bisphosphate. ATP + D-glycero-beta-D-manno-Heptose 7-phosphate <=> ADP + D-glycero-beta-D-manno-Heptose 1,7-bisphosphate (R05646, EC 2.7.1.167). Catalysed by D-glycero-beta-D-manno-heptose-7-phosphate kinase: Plut_0964.
Step 3: D-glycero-beta-D-manno-Heptose 1,7-bisphosphate => D-glycero-beta-D-manno-Heptose 1-phosphate. D-glycero-beta-D-manno-Heptose 1,7-bisphosphate + H2O <=> D-glycero-beta-D-manno-Heptose 1-phosphate + Orthophosphate (R05647, EC 3.1.3.82). Catalysed by D-glycero-D-manno-heptose 1,7-bisphosphate phosphatase: Plut_0221.
Step 4: D-glycero-beta-D-manno-Heptose 1-phosphate => ADP-D-glycero-beta-D-manno-heptose. ATP + D-glycero-beta-D-manno-Heptose 1-phosphate <=> Diphosphate + ADP-D-glycero-beta-D-manno-heptose (R05644, EC 2.7.7.70). Catalysed by D-glycero-beta-D-manno-heptose 1-phosphate adenylyltransferase: Plut_1901.
Step 5: ADP-D-glycero-beta-D-manno-heptose <=> ADP-L-glycero-beta-D-manno-heptose (R05176, EC 5.1.3.20). Catalysed by ADP-L-glycero-D-manno-heptose 6-epimerase: Plut_1208.

CMP-KDO biosynthesis, ribulose-5P => CMP-KDO (module M00063, complete in this genome):
Step 1: D-Ribulose 5-phosphate => D-Arabinose 5-phosphate. D-Arabinose 5-phosphate <=> D-Ribulose 5-phosphate (R01530, EC 5.3.1.13). Catalysed by arabinose-5-phosphate isomerase: Plut_1747.
Step 2: D-Arabinose 5-phosphate => 3-Deoxy-D-manno-octulosonate 8-phosphate. 3-Deoxy-D-manno-octulosonate 8-phosphate + Orthophosphate <=> Phosphoenolpyruvate + D-Arabinose 5-phosphate + H2O (R03254, EC 2.5.1.55). Catalysed by 2-dehydro-3-deoxyphosphooctonate aldolase (KDO 8-P synthase): Plut_2053.
Step 3: 3-Deoxy-D-manno-octulosonate 8-phosphate => 3-Deoxy-D-manno-octulosonate. 3-Deoxy-D-manno-octulosonate 8-phosphate + H2O <=> 3-Deoxy-D-manno-octulosonate + Orthophosphate (R03350, EC 3.1.3.45). Catalysed by 3-deoxy-D-manno-octulosonate 8-phosphate phosphatase (KDO 8-P phosphatase): Plut_1275, Plut_2052.
Step 4: 3-Deoxy-D-manno-octulosonate => CMP-3-deoxy-D-manno-octulosonate. CTP + 3-Deoxy-D-manno-octulosonate <=> Diphosphate + CMP-3-deoxy-D-manno-octulosonate (R03351, EC 2.7.7.38). Catalysed by 3-deoxy-manno-octulosonate cytidylyltransferase (CMP-KDO synthetase): Plut_0339.

dTDP-L-Rha biosynthesis, Glc-1P => dTDP-L-Rha (module M00793, complete in this genome):
Step 1: D-Glucose 1-phosphate => dTDP-glucose. dTTP + D-Glucose 1-phosphate <=> Diphosphate + dTDP-glucose (R02328, EC 2.7.7.24). Catalysed by glucose-1-phosphate thymidylyltransferase: Plut_0416, Plut_0673.
Step 2: dTDP-glucose => dTDP-4-oxo-6-deoxy-D-glucose. dTDP-glucose <=> dTDP-4-oxo-6-deoxy-D-glucose + H2O (R06513, EC 4.2.1.46). Catalysed by dTDP-glucose 4,6-dehydratase: Plut_0419.
Step 3: dTDP-4-oxo-6-deoxy-D-glucose <=> dTDP-4-dehydro-beta-L-rhamnose (R06514, EC 5.1.3.13). Catalysed by dTDP-4-dehydrorhamnose 3,5-epimerase: Plut_0417.
Step 4: dTDP-4-dehydro-beta-L-rhamnose => dTDP-L-rhamnose. dTDP-L-rhamnose + NADP+ <=> dTDP-4-dehydro-beta-L-rhamnose + NADPH + H+ (R02777, EC 1.1.1.133). Catalysed by dTDP-4-dehydrorhamnose reductase: Plut_0418.

UDP-QuiNAc biosynthesis, UDP-GlcNAc => UDP-QuiNAc (module M01009, complete in this genome):
Step 1: UDP-N-acetyl-alpha-D-glucosamine => UDP-2-acetamido-4-dehydro-2,6-dideoxyglucose. UDP-N-acetyl-alpha-D-glucosamine <=> UDP-2-acetamido-4-dehydro-2,6-dideoxyglucose + H2O (R10266, EC 4.2.1.135). Catalysed by UDP-N-acetylglucosamine 4,6-dehydratase: Plut_1842.
Step 2: UDP-2-acetamido-4-dehydro-2,6-dideoxyglucose => UDP-2-acetamido-2,6-dideoxy-alpha-D-glucose. UDP-2-acetamido-4-dehydro-2,6-dideoxyglucose + NADPH + H+ <=> UDP-2-acetamido-2,6-dideoxy-alpha-D-glucose + NADP+ (R12556, EC 1.1.1.426). Catalysed by UDP-N-acetyl-alpha-D-quinovosamine dehydrogenase: Plut_1844. Alternatively: UDP-2-acetamido-4-dehydro-2,6-dideoxyglucose + NADH + H+ <=> UDP-2-acetamido-2,6-dideoxy-alpha-D-glucose + NAD+ (R12760, EC 1.1.1.426). Catalysed by UDP-N-acetyl-alpha-D-quinovosamine dehydrogenase: Plut_1844.

GDP-Man biosynthesis, Fru-6P => GDP-Man (module M01000, complete in this genome):
Step 1: D-Fructose 6-phosphate <=> D-Mannose 6-phosphate. D-Mannose 6-phosphate <=> D-Fructose 6-phosphate (R00772, EC 5.3.1.8). Catalysed by mannose-1-phosphate guanylyltransferase / mannose-6-phosphate isomerase: Plut_0421.
Step 2: D-Mannose 6-phosphate <=> D-Mannose 1-phosphate (R01818, EC 5.4.2.8). Catalysed by phosphomannomutase: Plut_1760.
Step 3: D-Mannose 1-phosphate => GDP-mannose. GTP + D-Mannose 1-phosphate <=> Diphosphate + GDP-mannose (R00885, EC 2.7.7.13). Catalysed by mannose-1-phosphate guanylyltransferase: Plut_2007; mannose-1-phosphate guanylyltransferase: Plut_0210; mannose-1-phosphate guanylyltransferase / mannose-6-phosphate isomerase: Plut_0421.

GDP-L-Fuc biosynthesis, GDP-Man => GDP-L-Fuc (module M01016, complete in this genome):
Step 1: GDP-mannose => GDP-4-dehydro-6-deoxy-D-mannose. GDP-mannose <=> GDP-4-dehydro-6-deoxy-D-mannose + H2O (R00888, EC 4.2.1.47). Catalysed by GDPmannose 4,6-dehydratase: Plut_1863.
Step 2: GDP-4-dehydro-6-deoxy-D-mannose => GDP-L-fucose. GDP-L-fucose + NADP+ <=> GDP-4-dehydro-6-deoxy-D-mannose + NADPH + H+ (R05692, EC 1.1.1.271). Catalysed by GDP-L-fucose synthase: Plut_1864.

UDP-GlcA/GalA biosynthesis, UDP-Glc => UDP-GlcA => UDP-GalA (module M00999, complete in this genome):
Step 1: UDP-glucose => UDP-glucuronate. UDP-glucose + H2O + 2 NAD+ <=> UDP-glucuronate + 2 NADH + 2 H+ (R00286, EC 1.1.1.22). Catalysed by UDPglucose 6-dehydrogenase: Plut_0956.
Step 2: UDP-glucuronate <=> UDP-D-galacturonate (R01385, EC 5.1.3.6). Catalysed by UDP-glucuronate 4-epimerase: Plut_1400.

UDP-MurNAc biosynthesis, Fru-6P => UDP-MurNAc (module M00995, partly present):
Step 1: D-Fructose 6-phosphate => D-Glucosamine 6-phosphate. L-Glutamine + D-Fructose 6-phosphate <=> L-Glutamate + D-Glucosamine 6-phosphate (R00768, EC 2.6.1.16). Catalysed by glutamine---fructose-6-phosphate transaminase (isomerizing): Plut_0080.
Step 2: D-Glucosamine 6-phosphate => alpha-D-Glucosamine 1-phosphate. Reaction R02060. No gene is listed for this step.
Step 3: alpha-D-Glucosamine 1-phosphate => N-Acetyl-alpha-D-glucosamine 1-phosphate. Reaction R05332. No gene is listed for this step.
Step 4: N-Acetyl-alpha-D-glucosamine 1-phosphate => UDP-N-acetyl-alpha-D-glucosamine. UTP + N-Acetyl-alpha-D-glucosamine 1-phosphate <=> Diphosphate + UDP-N-acetyl-alpha-D-glucosamine (R00416, EC 2.7.7.23). Catalysed by UDP-N-acetylglucosamine pyrophosphorylase: Plut_1770.
Step 5: UDP-N-acetyl-alpha-D-glucosamine => UDP-N-acetyl-3-(1-carboxyvinyl)-D-glucosamine. Phosphoenolpyruvate + UDP-N-acetyl-alpha-D-glucosamine <=> UDP-N-acetyl-3-(1-carboxyvinyl)-D-glucosamine + Orthophosphate (R00660, EC 2.5.1.7). Catalysed by UDP-N-acetylglucosamine 1-carboxyvinyltransferase: Plut_0561.
Step 6: UDP-N-acetyl-3-(1-carboxyvinyl)-D-glucosamine => UDP-N-acetylmuramate. UDP-N-acetylmuramate + NAD+ <=> UDP-N-acetyl-3-(1-carboxyvinyl)-D-glucosamine + NADH + H+ (R03191, EC 1.3.1.98). Catalysed by UDP-N-acetylmuramate dehydrogenase: Plut_1114, Plut_2108. Alternatively: UDP-N-acetylmuramate + NADP+ <=> UDP-N-acetyl-3-(1-carboxyvinyl)-D-glucosamine + NADPH + H+ (R03192, EC 1.3.1.98). Catalysed by UDP-N-acetylmuramate dehydrogenase: Plut_1114, Plut_2108.

GDP-DDmanHep biosynthesis, sedoheptulose-7P => GDP-DDmanHep (module M01028, partly present):
Step 1: Sedoheptulose 7-phosphate <=> D-glycero-alpha-D-manno-Heptose 7-phosphate (R09769, EC 5.3.1.28). Catalysed by D-sedoheptulose 7-phosphate isomerase: Plut_1990.
Step 2: D-glycero-alpha-D-manno-Heptose 7-phosphate => D-glycero-alpha-D-manno-Heptose 1,7-bisphosphate. Reaction R09770. No gene is listed for this step.
Step 3: D-glycero-alpha-D-manno-Heptose 1,7-bisphosphate => D-glycero-alpha-D-manno-Heptose 1-phosphate. D-glycero-alpha-D-manno-Heptose 1,7-bisphosphate + H2O <=> D-glycero-alpha-D-manno-Heptose 1-phosphate + Orthophosphate (R09771, EC 3.1.3.83). Catalysed by D-glycero-D-manno-heptose 1,7-bisphosphate phosphatase: Plut_0221.
Step 4: D-glycero-alpha-D-manno-Heptose 1-phosphate => GDP-D-glycero-alpha-D-manno-heptose. Reaction R09772. No gene is listed for this step.

Further reactions:
- N-Acetyl-D-mannosamine 6-phosphate => N-Acetylneuraminate 9-phosphate. N-Acetylneuraminate 9-phosphate + Orthophosphate <=> N-Acetyl-D-mannosamine 6-phosphate + Phosphoenolpyruvate + H2O (R04435, EC 2.5.1.56). Catalysed by N-acetylneuraminate synthase: Plut_1274.
- UDP-2-acetamido-2-deoxy-alpha-D-ribo-hex-3-uluronate => UDP-2-acetamido-3-amino-2,3-dideoxy-alpha-D-glucuronate. UDP-2-acetamido-2-deoxy-alpha-D-ribo-hex-3-uluronate + L-Glutamate <=> UDP-2-acetamido-3-amino-2,3-dideoxy-alpha-D-glucuronate + 2-Oxoglutarate (R10141, EC 2.6.1.98). Catalysed by UDP-2-acetamido-2-deoxy-ribo-hexuluronate aminotransferase: Plut_1482.
- N-Acetylmuramate => N-Acetylmuramic acid alpha-1-phosphate. N-Acetylmuramate + ATP <=> N-Acetylmuramic acid alpha-1-phosphate + ADP (R11024, EC 2.7.1.221). Catalysed by N-acetylmuramate 1-kinase: Plut_2006.
- alpha-D-Glucose => alpha-D-Glucose 6-phosphate. ATP + alpha-D-Glucose <=> ADP + alpha-D-Glucose 6-phosphate (R01786, EC 2.7.1.2). Catalysed by glucokinase: Plut_0225.
- N-Acetyl-D-mannosamine => N-Acetylneuraminate. N-Acetylneuraminate + Orthophosphate <=> N-Acetyl-D-mannosamine + Phosphoenolpyruvate + H2O (R01804, EC 2.5.1.56). Catalysed by N-acetylneuraminate synthase: Plut_1274.
- UDP-glucose <=> UDP-alpha-D-galactose (R00291, EC 5.1.3.2). Catalysed by UDP-glucose 4-epimerase: Plut_0420, Plut_1847.
- alpha-D-Glucose 6-phosphate <=> D-Fructose 6-phosphate (R13199, EC 5.3.1.9). Catalysed by glucose-6-phosphate isomerase: Plut_1161.
- N-Acetyl-D-glucosamine => N-Acetyl-alpha-D-glucosamine 1-phosphate. N-Acetyl-D-glucosamine + ATP <=> N-Acetyl-alpha-D-glucosamine 1-phosphate + ADP (R08968, EC 2.7.1.162, 2.7.1.-). Catalysed by N-acetylmuramate 1-kinase: Plut_2006.
- D-Fructose => D-Fructose 6-phosphate. ATP + D-Fructose <=> ADP + D-Fructose 6-phosphate (R00760, EC 2.7.1.4). Catalysed by fructokinase: Plut_2127.

Modules complete in this genome:
- CMP-KDO biosynthesis, ribulose-5P => CMP-KDO (M00063)
- ADP-LDmanHep biosynthesis, sedoheptulose-7P => ADP-LDmanHep (M00064)
- dTDP-L-Rha biosynthesis, Glc-1P => dTDP-L-Rha (M00793)
- GDP-L-Fuc biosynthesis, GDP-Man => GDP-L-Fuc (M01016)
- UDP-GlcA/GalA biosynthesis, UDP-Glc => UDP-GlcA => UDP-GalA (M00999)
- UDP-QuiNAc biosynthesis, UDP-GlcNAc => UDP-QuiNAc (M01009)
- GDP-Man biosynthesis, Fru-6P => GDP-Man (M01000)
